Biosynthesis of cofactors - Geobacillus genomosp. 3 (part 1 of 2)
KEGG pathway gjf01240
Organism: Geobacillus genomosp. 3 (Prokaryotes > Bacteria > Bacilli > Geobacillus)
Derived from the reference map by orthology, which does not show that the pathway is active here.
Class: Pathway map

[Cobalamin biosynthesis, cobyrinate a,c-diamide => cobalamin (module M00122, complete in this genome)]
(1) Cob(II)yrinate a,c diamide => Adenosyl cobyrinate a,c diamide. 2 ATP + 2 Cob(II)yrinate a,c diamide + [Reduced NADPH---hemoprotein reductase] <=> 2 Triphosphate + 2 Adenosyl cobyrinate a,c diamide + [Oxidized NADPH---hemoprotein reductase] (R12184, EC 2.5.1.17). Catalysed by cob(I)alamin adenosyltransferase: M493_11640; cob(I)alamin adenosyltransferase: M493_09250.
(2) Adenosyl cobyrinate a,c diamide => Adenosyl cobyrinate hexaamide. Adenosyl cobyrinate a,c diamide + 4 L-Glutamine + 4 ATP + 4 H2O <=> Adenosyl cobyrinate hexaamide + 4 L-Glutamate + 4 Orthophosphate + 4 ADP (R05225, EC 6.3.5.10). Catalysed by adenosylcobyric acid synthase: M493_09265.
(3) Adenosyl cobyrinate hexaamide => Adenosyl cobinamide. ATP + Adenosyl cobyrinate hexaamide + (R)-1-Aminopropan-2-ol <=> ADP + Orthophosphate + Adenosyl cobinamide (R07302, EC 6.3.1.10). Catalysed by adenosylcobinamide-phosphate synthase: M493_11670.
(4) Adenosyl cobinamide => Adenosyl cobinamide phosphate. Adenosyl cobinamide + ATP <=> Adenosyl cobinamide phosphate + ADP (R05221, EC 2.7.1.156). Catalysed by adenosylcobinamide kinase / adenosylcobinamide-phosphate guanylyltransferase: M493_11660. Alternatively: Adenosyl cobinamide + GTP <=> Adenosyl cobinamide phosphate + GDP (R06558, EC 2.7.1.156). Catalysed by adenosylcobinamide kinase / adenosylcobinamide-phosphate guanylyltransferase: M493_11660.
Alternative to steps 3-4: Adenosyl cobyrinate hexaamide => Adenosyl cobinamide phosphate. Adenosyl cobyrinate hexaamide + D-1-Aminopropan-2-ol O-phosphate + ATP <=> Adenosyl cobinamide phosphate + ADP + Orthophosphate (R06529, EC 6.3.1.10). Catalysed by adenosylcobinamide-phosphate synthase: M493_11670.
(5) Adenosyl cobinamide phosphate => Adenosine-GDP-cobinamide. Adenosyl cobinamide phosphate + GTP <=> Adenosine-GDP-cobinamide + Diphosphate (R05222, EC 2.7.7.62). Catalysed by adenosylcobinamide kinase / adenosylcobinamide-phosphate guanylyltransferase: M493_11660.
(6) New starting compound: Dimethylbenzimidazole => N1-(5-Phospho-alpha-D-ribosyl)-5,6-dimethylbenzimidazole. Nicotinate D-ribonucleotide + Dimethylbenzimidazole <=> Nicotinate + N1-(5-Phospho-alpha-D-ribosyl)-5,6-dimethylbenzimidazole + H+ (R04148, EC 2.4.2.21). Catalysed by nicotinate-nucleotide--dimethylbenzimidazole phosphoribosyltransferase: M493_09260.
(7) N1-(5-Phospho-alpha-D-ribosyl)-5,6-dimethylbenzimidazole => alpha-Ribazole. N1-(5-Phospho-alpha-D-ribosyl)-5,6-dimethylbenzimidazole + H2O <=> alpha-Ribazole + Orthophosphate (R04594, EC 3.1.3.73). Catalysed by alpha-ribazole phosphatase: M493_11650.
(8) Adenosine-GDP-cobinamide + alpha-Ribazole => Cobamide coenzyme. Cobamide coenzyme + GMP <=> Adenosine-GDP-cobinamide + alpha-Ribazole (R05223, EC 2.7.8.26). Catalysed by adenosylcobinamide-GDP ribazoletransferase: M493_11655.

[Riboflavin biosynthesis, plants and bacteria, GTP => riboflavin/FMN/FAD (module M00125, complete in this genome)]
(1) GTP => 2,5-Diamino-6-(5-phospho-D-ribosylamino)pyrimidin-4(3H)-one. GTP + 4 H2O <=> Formate + 2,5-Diamino-6-(5-phospho-D-ribosylamino)pyrimidin-4(3H)-one + 2 Orthophosphate (R00425, EC 3.5.4.25). Catalysed by 3,4-dihydroxy 2-butanone 4-phosphate synthase / GTP cyclohydrolase II: M493_11810.
(2) 2,5-Diamino-6-(5-phospho-D-ribosylamino)pyrimidin-4(3H)-one => 5-Amino-6-(5'-phosphoribosylamino)uracil. 2,5-Diamino-6-(5-phospho-D-ribosylamino)pyrimidin-4(3H)-one + H2O <=> 5-Amino-6-(5'-phosphoribosylamino)uracil + Ammonia (R03459, EC 3.5.4.26). Catalysed by diaminohydroxyphosphoribosylaminopyrimidine deaminase / 5-amino-6-(5-phosphoribosylamino)uracil reductase: M493_11820.
(3) 5-Amino-6-(5'-phosphoribosylamino)uracil => 5-Amino-6-(5'-phospho-D-ribitylamino)uracil. 5-Amino-6-(5'-phospho-D-ribitylamino)uracil + NADP+ <=> 5-Amino-6-(5'-phosphoribosylamino)uracil + NADPH + H+ (R03458, EC 1.1.1.193). Catalysed by diaminohydroxyphosphoribosylaminopyrimidine deaminase / 5-amino-6-(5-phosphoribosylamino)uracil reductase: M493_11820.
(4) 5-Amino-6-(5'-phospho-D-ribitylamino)uracil => 5-Amino-6-(1-D-ribitylamino)uracil. 5-Amino-6-(5'-phospho-D-ribitylamino)uracil + H2O <=> 5-Amino-6-(1-D-ribitylamino)uracil + Orthophosphate (R07280, EC 3.1.3.104). Catalysed by 5-amino-6-(5-phospho-D-ribitylamino)uracil phosphatase: M493_03825.
(5) New starting compound: D-Ribulose 5-phosphate => L-3,4-Dihydroxybutan-2-one 4-phosphate. D-Ribulose 5-phosphate <=> L-3,4-Dihydroxybutan-2-one 4-phosphate + Formate (R07281, EC 4.1.99.12). Catalysed by 3,4-dihydroxy 2-butanone 4-phosphate synthase / GTP cyclohydrolase II: M493_11810.
(6) 5-Amino-6-(1-D-ribitylamino)uracil + L-3,4-Dihydroxybutan-2-one 4-phosphate => 6,7-Dimethyl-8-(D-ribityl)lumazine. 5-Amino-6-(1-D-ribitylamino)uracil + L-3,4-Dihydroxybutan-2-one 4-phosphate <=> 6,7-Dimethyl-8-(D-ribityl)lumazine + 2 H2O + Orthophosphate (R04457, EC 2.5.1.78). Catalysed by 6,7-dimethyl-8-ribityllumazine synthase: ribH (M493_11805).
(7) 6,7-Dimethyl-8-(D-ribityl)lumazine => Riboflavin. 2 6,7-Dimethyl-8-(D-ribityl)lumazine <=> Riboflavin + 5-Amino-6-(1-D-ribitylamino)uracil (R00066, EC 2.5.1.9). Catalysed by riboflavin synthase: M493_11815.
(8) Riboflavin => FMN. ATP + Riboflavin <=> ADP + FMN (R00549, EC 2.7.1.26). Catalysed by riboflavin kinase / FMN adenylyltransferase: M493_06430, M493_17950.
(9) FMN => FAD. ATP + FMN <=> Diphosphate + FAD (R00161, EC 2.7.7.2). Catalysed by riboflavin kinase / FMN adenylyltransferase: M493_06430, M493_17950.

[Menaquinone biosynthesis, chorismate (+ polyprenyl-PP) => menaquinol (module M00116, complete in this genome)]
(1) Chorismate <=> Isochorismate (R01717, EC 5.4.4.2). Catalysed by menaquinone-specific isochorismate synthase: M493_14900.
(2) Isochorismate => 2-Succinyl-5-enolpyruvyl-6-hydroxy-3-cyclohexene-1-carboxylate. Isochorismate + 2-Oxoglutarate <=> 2-Succinyl-5-enolpyruvyl-6-hydroxy-3-cyclohexene-1-carboxylate + CO2 (R08165, EC 2.2.1.9). Catalysed by 2-succinyl-5-enolpyruvyl-6-hydroxy-3-cyclohexene-1-carboxylate synthase: M493_14895.
(3) 2-Succinyl-5-enolpyruvyl-6-hydroxy-3-cyclohexene-1-carboxylate => (1R,6R)-6-Hydroxy-2-succinylcyclohexa-2,4-diene-1-carboxylate. 2-Succinyl-5-enolpyruvyl-6-hydroxy-3-cyclohexene-1-carboxylate <=> (1R,6R)-6-Hydroxy-2-succinylcyclohexa-2,4-diene-1-carboxylate + Pyruvate (R08166, EC 4.2.99.20). Catalysed by 2-succinyl-6-hydroxy-2,4-cyclohexadiene-1-carboxylate synthase: M493_14890.
(4) (1R,6R)-6-Hydroxy-2-succinylcyclohexa-2,4-diene-1-carboxylate => 2-Succinylbenzoate. 2-Succinylbenzoate + H2O <=> (1R,6R)-6-Hydroxy-2-succinylcyclohexa-2,4-diene-1-carboxylate (R04031, EC 4.2.1.113). Catalysed by o-succinylbenzoate synthase: M493_04745.
(5) 2-Succinylbenzoate => 2-Succinylbenzoyl-CoA. ATP + 2-Succinylbenzoate + CoA <=> AMP + Diphosphate + 2-Succinylbenzoyl-CoA (R04030, EC 6.2.1.26). Catalysed by o-succinylbenzoate---CoA ligase: M493_14880.
(6) 2-Succinylbenzoyl-CoA => 1,4-Dihydroxy-2-naphthoyl-CoA. 2-Succinylbenzoyl-CoA <=> 1,4-Dihydroxy-2-naphthoyl-CoA + H2O (R07263, EC 4.1.3.36). Catalysed by naphthoate synthase: M493_14885.
(7) 1,4-Dihydroxy-2-naphthoyl-CoA => 1,4-Dihydroxy-2-naphthoate. 1,4-Dihydroxy-2-naphthoyl-CoA + H2O <=> 1,4-Dihydroxy-2-naphthoate + CoA (R07262, EC 3.1.2.28). Catalysed by 1,4-dihydroxy-2-naphthoyl-CoA hydrolase: M493_08075.
(8) 1,4-Dihydroxy-2-naphthoate + all-trans-Polyprenyl diphosphate => Demethylmenaquinol. all-trans-Polyprenyl diphosphate + 1,4-Dihydroxy-2-naphthoate <=> Demethylmenaquinol + Diphosphate + CO2 (R10757, EC 2.5.1.74). Catalysed by 1,4-dihydroxy-2-naphthoate polyprenyltransferase: M493_14905, M493_17890.
(9) Demethylmenaquinol => Menaquinol. Demethylmenaquinol + S-Adenosyl-L-methionine <=> Menaquinol + S-Adenosyl-L-homocysteine (R09736, EC 2.1.1.163). Catalysed by demethylmenaquinone methyltransferase / 2-methoxy-6-polyprenyl-1,4-benzoquinol methylase: M493_11375.

[Heme biosynthesis, bacteria, glutamyl-tRNA => coproporphyrin III => heme (module M00926, complete in this genome)]
(1) L-Glutamyl-tRNA(Glu) => (S)-4-Amino-5-oxopentanoate. L-Glutamyl-tRNA(Glu) + NADPH + H+ <=> (S)-4-Amino-5-oxopentanoate + tRNA(Glu) + NADP+ (R04109, EC 1.2.1.70). Catalysed by glutamyl-tRNA reductase: M493_13715.
(2) (S)-4-Amino-5-oxopentanoate => 5-Aminolevulinate. 5-Aminolevulinate <=> (S)-4-Amino-5-oxopentanoate (R02272, EC 5.4.3.8). Catalysed by glutamate-1-semialdehyde 2,1-aminomutase: M493_02795, M493_13690.
(3) 5-Aminolevulinate => Porphobilinogen. 2 5-Aminolevulinate <=> Porphobilinogen + 2 H2O (R00036, EC 4.2.1.24). Catalysed by porphobilinogen synthase: M493_13695.
(4) Porphobilinogen => Hydroxymethylbilane. 4 Porphobilinogen + H2O <=> Hydroxymethylbilane + 4 Ammonia (R00084, EC 2.5.1.61). Catalysed by hydroxymethylbilane synthase: M493_13705.
(5) Hydroxymethylbilane => Uroporphyrinogen III. Hydroxymethylbilane <=> Uroporphyrinogen III + H2O (R03165, EC 4.2.1.75). Catalysed by uroporphyrinogen-III synthase: M493_09460, M493_13700.
(6) Uroporphyrinogen III => Coproporphyrinogen III. Uroporphyrinogen III <=> Coproporphyrinogen III + 4 CO2 (R03197, EC 4.1.1.37). Catalysed by uroporphyrinogen decarboxylase: hemE (M493_03450).
(7) Coproporphyrinogen III => Coproporphyrin III. Coproporphyrinogen III + 3 Oxygen <=> Coproporphyrin III + 3 Hydrogen peroxide (R04178, EC 1.3.3.15). Catalysed by protoporphyrinogen/coproporphyrinogen III oxidase: M493_03460.
(8) Coproporphyrin III => Fe-coproporphyrin III. Fe-coproporphyrin III + 2 H+ <=> Coproporphyrin III + Fe2+ (R11329, EC 4.99.1.9). Catalysed by protoporphyrin/coproporphyrin ferrochelatase: M493_03455.
(9) Fe-coproporphyrin III => Heme. Fe-coproporphyrin III + 2 Hydrogen peroxide <=> Heme + 2 CO2 + 4 H2O (R11522, EC 1.3.98.5). Catalysed by hydrogen peroxide-dependent heme synthase: M493_17870.

[Siroheme biosynthesis, glutamyl-tRNA => siroheme (module M00846, complete in this genome)]
(1) L-Glutamyl-tRNA(Glu) => (S)-4-Amino-5-oxopentanoate. Reaction R04109 (M493_13715), as in step 1 of module M00926.
(2) (S)-4-Amino-5-oxopentanoate => 5-Aminolevulinate. Reaction R02272 (M493_02795, M493_13690), as in step 2 of module M00926.
(3) 5-Aminolevulinate => Porphobilinogen. Reaction R00036 (M493_13695), as in step 3 of module M00926.
(4) Porphobilinogen => Hydroxymethylbilane. Reaction R00084 (M493_13705), as in step 4 of module M00926.
(5) Hydroxymethylbilane => Uroporphyrinogen III. Reaction R03165 (M493_09460, M493_13700), as in step 5 of module M00926.
(6) Uroporphyrinogen III => Precorrin 2. 2 S-Adenosyl-L-methionine + Uroporphyrinogen III <=> 2 S-Adenosyl-L-homocysteine + Precorrin 2 (R03194, EC 2.1.1.107). Catalysed by uroporphyrin-III C-methyltransferase: M493_02435, M493_09255.
(7) Precorrin 2 => Sirohydrochlorin. Precorrin 2 + NAD+ <=> Sirohydrochlorin + NADH + H+ (R03947, EC 1.3.1.76). Catalysed by precorrin-2 dehydrogenase: M493_02400.
(8) Sirohydrochlorin => Siroheme. Siroheme + 2 H+ <=> Fe2+ + Sirohydrochlorin (R02864, EC 4.99.1.4). Catalysed by sirohydrochlorin ferrochelatase: M493_02430.

[Tetrahydrofolate biosynthesis, GTP => THF (module M00126, complete in this genome)]
(1) GTP => Formamidopyrimidine nucleoside triphosphate. GTP + H2O <=> Formamidopyrimidine nucleoside triphosphate (R00428, EC 3.5.4.16). Catalysed by GTP cyclohydrolase IA: M493_11390.
(2) Formamidopyrimidine nucleoside triphosphate => 2,5-Diaminopyrimidine nucleoside triphosphate. Formamidopyrimidine nucleoside triphosphate + H2O <=> 2,5-Diaminopyrimidine nucleoside triphosphate + Formate (R05046, EC 3.5.4.16). Catalysed by GTP cyclohydrolase IA: M493_11390.
(3) 2,5-Diaminopyrimidine nucleoside triphosphate <=> 2,5-Diamino-6-(5'-triphosphoryl-3',4'-trihydroxy-2'-oxopentyl)-amino-4-oxopyrimidine (R05048, EC 3.5.4.16). Catalysed by GTP cyclohydrolase IA: M493_11390.
(4) 2,5-Diamino-6-(5'-triphosphoryl-3',4'-trihydroxy-2'-oxopentyl)-amino-4-oxopyrimidine => 7,8-Dihydroneopterin 3'-triphosphate. 7,8-Dihydroneopterin 3'-triphosphate + H2O <=> 2,5-Diamino-6-(5'-triphosphoryl-3',4'-trihydroxy-2'-oxopentyl)-amino-4-oxopyrimidine (R04639, EC 3.5.4.16). Catalysed by GTP cyclohydrolase IA: M493_11390.
(5) 7,8-Dihydroneopterin 3'-triphosphate => Dihydroneopterin phosphate. Reaction R04638. No gene is listed for this step.
(6) Dihydroneopterin phosphate => 7,8-Dihydroneopterin. Reaction R04621. No gene is listed for this step.
Alternative to steps 5-6: 7,8-Dihydroneopterin 3'-triphosphate => 7,8-Dihydroneopterin. 7,8-Dihydroneopterin 3'-triphosphate + 3 H2O <=> 7,8-Dihydroneopterin + 3 Orthophosphate (R04620, EC 3.1.3.1). Catalysed by alkaline phosphatase D: M493_04965.
(7) 7,8-Dihydroneopterin => 6-(Hydroxymethyl)-7,8-dihydropterin. 7,8-Dihydroneopterin <=> Glycolaldehyde + 6-(Hydroxymethyl)-7,8-dihydropterin (R03504, EC 4.1.2.25). Catalysed by 7,8-dihydroneopterin aldolase/epimerase/oxygenase: M493_00625.
(8) 6-(Hydroxymethyl)-7,8-dihydropterin => 6-Hydroxymethyl-7,8-dihydropterin diphosphate. ATP + 6-(Hydroxymethyl)-7,8-dihydropterin <=> AMP + 6-Hydroxymethyl-7,8-dihydropterin diphosphate (R03503, EC 2.7.6.3). Catalysed by 2-amino-4-hydroxy-6-hydroxymethyldihydropteridine diphosphokinase: M493_00630.
(9) From the product of step 7: 6-(Hydroxymethyl)-7,8-dihydropterin => Dihydropteroate. 6-(Hydroxymethyl)-7,8-dihydropterin + 4-Aminobenzoate <=> Dihydropteroate + H2O (R03066, EC 2.5.1.15). Catalysed by dihydropteroate synthase: M493_00620.
(10) From the product of step 8: 6-Hydroxymethyl-7,8-dihydropterin diphosphate => Dihydropteroate. 6-Hydroxymethyl-7,8-dihydropterin diphosphate + 4-Aminobenzoate <=> Diphosphate + Dihydropteroate (R03067, EC 2.5.1.15). Catalysed by dihydropteroate synthase: M493_00620.
(11) Dihydropteroate => Dihydrofolate. ATP + Dihydropteroate + L-Glutamate <=> ADP + Orthophosphate + Dihydrofolate (R02237, EC 6.3.2.12, 6.3.2.17). Catalysed by dihydrofolate synthase / folylpolyglutamate synthase: M493_13665.
(12) Dihydrofolate <=> Tetrahydrofolate. Tetrahydrofolate + NAD+ <=> Dihydrofolate + NADH + H+ (R00936, EC 1.5.1.3). Catalysed by dihydrofolate reductase: M493_09170. Alternatively: Tetrahydrofolate + NADP+ <=> Dihydrofolate + NADPH + H+ (R00939, EC 1.5.1.3). Catalysed by dihydrofolate reductase: M493_09170.

[Pyrimidine ribonucleotide biosynthesis, UMP => UDP/UTP,CDP/CTP (module M00052, complete in this genome)]
(1) UMP <=> UDP. ATP + UMP <=> ADP + UDP (R00158, EC 2.7.4.22). Catalysed by uridylate kinase: pyrH (M493_06350).
(2) UDP <=> UTP. ATP + UDP <=> ADP + UTP (R00156, EC 2.7.4.6). Catalysed by nucleoside-diphosphate kinase: M493_11365.
(3) UTP => CTP. ATP + UTP + Ammonia <=> ADP + Orthophosphate + CTP (R00571, EC 6.3.4.2). Catalysed by CTP synthase: pyrG (M493_17730). Alternatively: ATP + UTP + L-Glutamine + H2O <=> ADP + Orthophosphate + CTP + L-Glutamate (R00573, EC 6.3.4.2). Catalysed by CTP synthase: pyrG.
(4) CTP <=> CDP. ATP + CDP <=> ADP + CTP (R00570, EC 2.7.4.6). Catalysed by nucleoside-diphosphate kinase: M493_11365.

[NAD biosynthesis, aspartate => quinolinate => NAD (module M00115, complete in this genome)]
(1) L-Aspartate => Iminoaspartate. L-Aspartate + Oxygen <=> Iminoaspartate + Hydrogen peroxide (R00481, EC 1.4.3.16). Catalysed by L-aspartate oxidase: M493_13480.
(2) Iminoaspartate => Quinolinate. Quinolinate + 2 H2O + Orthophosphate <=> Iminoaspartate + Glycerone phosphate (R04292, EC 2.5.1.72). Catalysed by quinolinate synthase: M493_13470.
(3) Quinolinate => Nicotinate D-ribonucleotide. Nicotinate D-ribonucleotide + Diphosphate + CO2 <=> Quinolinate + 5-Phospho-alpha-D-ribose 1-diphosphate (R03348, EC 2.4.2.19). Catalysed by nicotinate-nucleotide pyrophosphorylase (carboxylating): M493_13475.
(4) Nicotinate D-ribonucleotide => Deamino-NAD+. ATP + Nicotinate D-ribonucleotide <=> Diphosphate + Deamino-NAD+ (R03005, EC 2.7.7.18). Catalysed by nicotinate-nucleotide adenylyltransferase: M493_13080.
(5) Deamino-NAD+ => NAD+. ATP + Deamino-NAD+ + Ammonia <=> AMP + Diphosphate + NAD+ (R00189, EC 6.3.1.5). Catalysed by NAD+ synthase: M493_13455.

[Pantothenate biosynthesis, valine/L-aspartate => pantothenate (module M00119, complete in this genome)]
(1) L-Valine <=> 3-Methyl-2-oxobutanoic acid. L-Valine + 2-Oxoglutarate <=> 3-Methyl-2-oxobutanoic acid + L-Glutamate (R01214, EC 2.6.1.42). Catalysed by branched-chain amino acid aminotransferase: M493_13795.
(2) 3-Methyl-2-oxobutanoic acid => 2-Dehydropantoate. 5,10-Methylenetetrahydrofolate + 3-Methyl-2-oxobutanoic acid + H2O <=> Tetrahydrofolate + 2-Dehydropantoate (R01226, EC 2.1.2.11). Catalysed by 3-methyl-2-oxobutanoate hydroxymethyltransferase: panB (M493_11215).
(3) 2-Dehydropantoate => (R)-Pantoate. (R)-Pantoate + NADP+ <=> 2-Dehydropantoate + NADPH + H+ (R02472, EC 1.1.1.169). Catalysed by 2-dehydropantoate 2-reductase: M493_03195, M493_05630.
(4) New starting compound: L-Aspartate => beta-Alanine. L-Aspartate <=> beta-Alanine + CO2 (R00489, EC 4.1.1.11). Catalysed by aspartate 1-decarboxylase: M493_11205.
(5) (R)-Pantoate + beta-Alanine => Pantothenate. ATP + (R)-Pantoate + beta-Alanine <=> AMP + Diphosphate + Pantothenate (R02473, EC 6.3.2.1). Catalysed by pantoate--beta-alanine ligase: M493_11210.

[Coenzyme A biosynthesis, pantothenate => CoA (module M00120, complete in this genome)]
(1) Pantothenate => D-4'-Phosphopantothenate. ATP + Pantothenate <=> ADP + D-4'-Phosphopantothenate (R03018, EC 2.7.1.33). Catalysed by type III pantothenate kinase: M493_00590.
(2) D-4'-Phosphopantothenate => (R)-4'-Phosphopantothenoyl-L-cysteine. CTP + D-4'-Phosphopantothenate + L-Cysteine <=> CMP + Diphosphate + (R)-4'-Phosphopantothenoyl-L-cysteine (R04231, EC 6.3.2.5). Catalysed by phosphopantothenoylcysteine decarboxylase / phosphopantothenate---cysteine ligase: M493_05935.
(3) (R)-4'-Phosphopantothenoyl-L-cysteine => Pantetheine 4'-phosphate. (R)-4'-Phosphopantothenoyl-L-cysteine <=> Pantetheine 4'-phosphate + CO2 (R03269, EC 4.1.1.36). Catalysed by phosphopantothenoylcysteine decarboxylase / phosphopantothenate---cysteine ligase: M493_05935.
(4) Pantetheine 4'-phosphate => Dephospho-CoA. ATP + Pantetheine 4'-phosphate <=> Diphosphate + Dephospho-CoA (R03035, EC 2.7.7.3). Catalysed by pantetheine-phosphate adenylyltransferase: M493_05585.
(5) Dephospho-CoA => CoA. ATP + Dephospho-CoA <=> ADP + CoA (R00130, EC 2.7.1.24). Catalysed by dephospho-CoA kinase: M493_14150.

[Biotin biosynthesis, pimeloyl-ACP/CoA => biotin (module M00123, complete in this genome)]
(1) Pimeloyl-[acyl-carrier protein] => 8-Amino-7-oxononanoate. Pimeloyl-[acyl-carrier protein] + L-Alanine <=> 8-Amino-7-oxononanoate + Acyl-carrier protein + CO2 (R10124, EC 2.3.1.47). Catalysed by 8-amino-7-oxononanoate synthase: M493_10875.
(2) New starting compound: Pimeloyl-CoA => 8-Amino-7-oxononanoate. Pimeloyl-CoA + L-Alanine <=> 8-Amino-7-oxononanoate + CoA + CO2 (R03210, EC 2.3.1.47). Catalysed by 8-amino-7-oxononanoate synthase: M493_10875.
(3) 8-Amino-7-oxononanoate => 7,8-Diaminononanoate. S-Adenosyl-L-methionine + 8-Amino-7-oxononanoate <=> S-Adenosyl-4-methylthio-2-oxobutanoate + 7,8-Diaminononanoate (R03231, EC 2.6.1.62). Catalysed by adenosylmethionine---8-amino-7-oxononanoate aminotransferase: M493_15705.
(4) 7,8-Diaminononanoate => Dethiobiotin. ATP + 7,8-Diaminononanoate + CO2 <=> ADP + Orthophosphate + Dethiobiotin (R03182, EC 6.3.3.3). Catalysed by dethiobiotin synthetase: M493_15710.
(5) Dethiobiotin => Biotin. Dethiobiotin + Sulfur donor + 2 S-Adenosyl-L-methionine + 2 e- + 2 H+ <=> Biotin + 2 L-Methionine + 2 5'-Deoxyadenosine (R01078, EC 2.8.1.6). Catalysed by biotin synthase: M493_08110.

[Molybdenum cofactor biosynthesis, GTP => molybdenum cofactor (module M00880, complete in this genome)]
(1) GTP => (8S)-3',8-Cyclo-7,8-dihydroguanosine 5'-triphosphate. GTP + S-Adenosyl-L-methionine + Reduced acceptor <=> (8S)-3',8-Cyclo-7,8-dihydroguanosine 5'-triphosphate + 5'-Deoxyadenosine + L-Methionine + Acceptor (R09394, EC 4.1.99.22). Catalysed by GTP 3',8-cyclase: M493_03995.
(2) (8S)-3',8-Cyclo-7,8-dihydroguanosine 5'-triphosphate => Precursor Z. (8S)-3',8-Cyclo-7,8-dihydroguanosine 5'-triphosphate + H2O <=> Precursor Z + Diphosphate (R11372, EC 4.6.1.17). Catalysed by cyclic pyranopterin monophosphate synthase: M493_01560.
(3) Precursor Z => Molybdopterin. Precursor Z + 2 Thiocarboxy-[sulfur-carrier protein] <=> Molybdopterin + 2 Sulfur-carrier protein (R09395, EC 2.8.1.12). Catalysed by molybdopterin synthase catalytic subunit: M493_04020.
(4) Molybdopterin => Adenylated molybdopterin. ATP + Molybdopterin <=> Diphosphate + Adenylated molybdopterin (R09726, EC 2.7.7.75). Catalysed by molybdopterin adenylyltransferase: M493_14305.
(5) Adenylated molybdopterin => Molybdoenzyme molybdenum cofactor. Adenylated molybdopterin + Molybdate <=> Molybdoenzyme molybdenum cofactor + AMP + H2O (R09735, EC 2.10.1.1). Catalysed by molybdopterin molybdotransferase: M493_04010.

[Adenine ribonucleotide biosynthesis, IMP => ADP,ATP (module M00049, complete in this genome)]
(1) IMP => N6-(1,2-Dicarboxyethyl)-AMP. GTP + IMP + L-Aspartate <=> GDP + Orthophosphate + N6-(1,2-Dicarboxyethyl)-AMP (R01135, EC 6.3.4.4). Catalysed by adenylosuccinate synthase: M493_18260.
(2) N6-(1,2-Dicarboxyethyl)-AMP => AMP. N6-(1,2-Dicarboxyethyl)-AMP <=> Fumarate + AMP (R01083, EC 4.3.2.2). Catalysed by adenylosuccinate lyase: M493_01690.
(3) AMP => ADP. ATP + AMP <=> 2 ADP (R00127, EC 2.7.4.3). Catalysed by adenylate kinase: M493_00980.
(4) ADP => ATP. ATP + NDP <=> ADP + Nucleoside triphosphate (R00331, EC 2.7.4.6). Catalysed by nucleoside-diphosphate kinase: M493_11365.

[Lipoic acid biosynthesis, animals and bacteria, octanoyl-ACP => dihydrolipoyl-H => dihydrolipoyl-E2 (module M00883, complete in this genome)]
(1) Octanoyl-[acp] => [Glycine cleavage system H]-N6-octanoyl-L-lysine. Octanoyl-[acp] + Glycine cleavage system H <=> [Glycine cleavage system H]-N6-octanoyl-L-lysine + Acyl-carrier protein (R12428, EC 2.3.1.181). Catalysed by lipoyl(octanoyl) transferase: M493_12560.
(2) [Glycine cleavage system H]-N6-octanoyl-L-lysine => Dihydrolipoylprotein. [Glycine cleavage system H]-N6-octanoyl-L-lysine + [Fe-S] cluster scaffold protein carrying a [4Fe-4S]2+ cluster + 2 S-Adenosyl-L-methionine + 2 Reduced [2Fe-2S] ferredoxin + 8 H+ <=> Dihydrolipoylprotein + [Fe-S] cluster scaffold protein + 2 Hydrogen sulfide + 4 Fe2+ + 2 L-Methionine + 2 5'-Deoxyadenosine + 2 Oxidized [2Fe-2S] ferredoxin (R12424, EC 2.8.1.8). Catalysed by lipoyl synthase: M493_15490.
(3) Dihydrolipoylprotein => Enzyme N6-(dihydrolipoyl)lysine. Dihydrolipoylprotein + Lipoyl-carrier protein E2 <=> Glycine cleavage system H + Enzyme N6-(dihydrolipoyl)lysine (R12432, EC 2.3.1.204). Catalysed by lipoyl-[GcvH]:protein N-lipoyltransferase: M493_17860.

[Cobalamin biosynthesis, anaerobic, uroporphyrinogen III => sirohydrochlorin => cobyrinate a,c-diamide (module M00924, partly present)]
(1) Uroporphyrinogen III => Precorrin 2. Reaction R03194 (M493_02435, M493_09255), as in step 6 of module M00846.
(2) Precorrin 2 => Sirohydrochlorin. Reaction R03947 (M493_02400), as in step 7 of module M00846.
(3) Sirohydrochlorin => Cobalt-sirohydrochlorin. Sirohydrochlorin + Cobalt ion <=> Cobalt-sirohydrochlorin + 2 H+ (R05807, EC 4.99.1.3). Catalysed by sirohydrochlorin cobaltochelatase: M493_09310.
(4) Cobalt-sirohydrochlorin => Cobalt-factor III. Cobalt-sirohydrochlorin + S-Adenosyl-L-methionine <=> Cobalt-factor III + S-Adenosyl-L-homocysteine (R05808, EC 2.1.1.151). Catalysed by precorrin-2/cobalt-factor-2 C20-methyltransferase: M493_09285.
(5) Cobalt-factor III => Cobalt-precorrin 4. S-Adenosyl-L-methionine + Cobalt-factor III + Reduced acceptor <=> S-Adenosyl-L-homocysteine + Cobalt-precorrin 4 + Acceptor (R11580, EC 2.1.1.272). Catalysed by cobalt-factor III methyltransferase: M493_09315.
